Aromatic Acid Breakdown in an organism or community that the file does not name
Subsystem of SRR9220487.asm1 (Gibbons-Lab/2021_microbiome_course_data), a genome-scale metabolic model of an organism or community that the file does not name. It holds 4 reactions and 8 genes.
The model file names no subsystems; reactions are grouped by the subsystem or pathway that their identifiers have in BiGG, VMH, KEGG or MetaCyc, so a group may be only a fragment of its pathway.

1. HPA permease (3HOXPACt2pp)
   3 Hydroxyphenylacetic acid C8H8O3 [periplasm] + H+ [periplasm] => 3 Hydroxyphenylacetic acid C8H8O3 [cytosol] + H+ [cytosol]
   Genes: k141_24_70
   MetaNetX MNXR94898

2. HPA monooxygenase (3HPAOX), EC 1.14.13.3, 1.14.14.9
   3 Hydroxyphenylacetic acid C8H8O3 + H+ + NADH + O2 => 3-4-Dihydroxyphenylacetate + H2O + NAD+  (cytosol)
   Genes: k141_24_72 and k141_24_73
   KEGG R03299; MetaNetX MNXR94899

3. OPET decarboxylase (OPETDC)
   5-Carboxy-2-oxohept-3-enedioate + H+ => 2-Hydroxyhepta-2-4-dienedioate + CO2  (cytosol)
   Genes: k141_24_64
   MetaNetX MNXR142617

4. Phenylacetic acid transport via outer membrane porin (PACt1)
   Phenylacetic acid [extracellular space] <=> Phenylacetic acid [periplasm]
   Genes: k141_109_165 or k141_2_97 or k141_57_9 or k141_99_5
   MetaNetX MNXR102320